EMBL GEMs Lactobacillus jensenii SNUV360: Folate Metabolism
Organism: Lactobacillus jensenii SNUV360
8 reactions and 5 genes.
The model file names no subsystems; reactions are grouped by the subsystem or pathway that their identifiers have in BiGG, VMH, KEGG or MetaCyc, so a group may be only a fragment of its pathway.

1. Dihydrofolate reductase
   7,8-Dihydrofolate + NADP+ <-> NADPH + Folate  (cytosol)
   Genes: BUE77_RS04120 [WP_006584844_1]

2. Formate-tetrahydrofolate ligase, EC 6.3.4.3
   ATP + Formate + 5,6,7,8-Tetrahydrofolate -> 10-Formyltetrahydrofolate + ADP + Phosphate  (cytosol)
   Genes: BUE77_RS05025 [WP_006584685_1] or BUE77_RS03605 [WP_006584922_1]

3. Methenyltetrahydrofolate cyclohydrolase, EC 3.5.4.9
   H2O + 5,10-Methenyltetrahydrofolate <-> 10-Formyltetrahydrofolate + H+  (cytosol)
   Genes: BUE77_RS05025 [WP_006584685_1] or BUE77_RS03605 [WP_006584922_1]

4. Glycolaldehyde dehydrogenase, EC 1.2.1.21
   Glycolaldehyde + H2O + NAD+ -> Glycolate + 2 H+ + NADH  (cytosol)

5. Methylenetetrahydrofolate dehydrogenase (NADP), EC 1.5.1.5
   5,10-Methylenetetrahydrofolate + NADP+ <-> 5,10-Methenyltetrahydrofolate + NADPH  (cytosol)
   Genes: BUE77_RS03605 [WP_006584922_1]

6. Tetrahydrofolate aminomethyltransferase, EC 2.1.2.10
   H2O + 5,10-Methenyltetrahydrofolate -> 5-Formyltetrahydrofolate + H+  (cytosol)
   Genes: glyA [WP_006585103_1]

7. 5 formethyltetrahydrofolate cyclo ligase, EC 6.3.3.2
   5-Formyltetrahydrofolate + ATP -> ADP + 5,10-Methenyltetrahydrofolate + Phosphate  (cytosol)
   Genes: BUE77_RS06285 [WP_006587801_1]

8. Methylenetetrahydrofolate dehydrogenase  NAD, EC 1.5.1.15
   5,10-Methylenetetrahydrofolate + NAD+ -> 5,10-Methenyltetrahydrofolate + NADH  (cytosol)
   Genes: BUE77_RS03605 [WP_006584922_1]